One subsystem of Path2Models BMID000000140962, a genome-scale metabolic model of Geobacter uraniireducens (strain Rf4): 1 reaction and 1 gene.
The model assigns no subsystems; reactions are grouped by the KEGG pathway of their KEGG reaction, so a group may be only a fragment of its pathway. Arrows are two-way because the pipeline did not curate directions.

1. Aldehyde:NAD+ oxidoreductase, EC 1.2.1.3
   H2O + perillyl aldehyde + NAD(+) ⇌ 2 H(+) + NADH(2-) + perillate  (intracellular)
   Genes: Gura_3314

Subsystem: Limonene and pinene degradation